126 (SBRG/bigg_models): Lipopolysaccharide Biosynthesis   Recycling
Organism: an organism or community that the file does not name
6 reactions and 3 genes.

- UDPglucose + R1 glucosyl inner core oligosaccharide lipid A with laurate -> R1 glucosyl glucosyl inner core oligosaccharide lipid A with laurate + UDP + H+ in the cytosol. Glucosyltransferase I LPS R1 core synthesis, encoded by ECBD_0103.
- UDPgalactose + R1 galactosyl glucosyl glucosyl glucosyl inner core oligosaccharide lipid A with laurate -> UDP + H+ + core oligosaccharide lipid A with laurate in the cytosol. Galactosyltransferase II  LPS R1 core synthesis, encoded by ECBD_0102.
- ATP + heptosyl phospho heptosyl heptosyl kdo2 lipidA with laurate -> ADP + R1 inner core oligosaccharide lipid A E coli with laurate + H+ in the cytosol. LPS heptose kinase II  LPS core synthesis, encoded by ECBD_0101.
- ATP + heptosyl phospho heptosyl heptosyl kdo2 lipidA -> ADP + H+ + R1 inner core oligosaccharide lipid A E coli in the cytosol. LPS heptose kinase II  LPS core synthesis, encoded by ECBD_0101.
- R1 glucosyl inner core oligosaccharide lipid A + UDPglucose -> R1 glucosyl glucosyl inner core oligosaccharide lipid A + UDP + H+ in the cytosol. Glucosyltransferase I LPS R1 core synthesis, encoded by ECBD_0103.
- R1 galactosyl glucosyl glucosyl glucosyl inner core oligosaccharide lipid A + UDPgalactose -> UDP + H+ + core oligosaccharide lipid A in the cytosol. Galactosyltransferase II  LPS R1 core synthesis, encoded by ECBD_0102.

Genes: ECBD_0103, ECBD_0102, ECBD_0101